Methionine and cysteine metabolism in Corynebacterium matruchotii NCTC10254
Subsystem of AGORA2 Corynebacterium matruchotii NCTC10254, a genome-scale metabolic model of Corynebacterium matruchotii NCTC10254, version 2.01. It holds 18 reactions and 13 genes.

- S-Adenosyl-L-homocysteine + H2O <-> Adenosine + L-homocysteine in the cytosol. Adenosylhomocysteinase (EC 3.3.1.1), encoded by DR045_RS01135.
- O-Acetyl-L-homoserine + Reduced thioredoxin + thiosulfate(2-) <-> Acetate + H+ + L-homocysteine + Sulfite + Oxidized thioredoxin in the cytosol. O-Acetyl-L-homoserine acetate-lyase (EC 2.5.1.49), encoded by DR045_RS01540.
- O-Acetyl-L-serine + Reduced thioredoxin + thiosulfate(2-) <-> Acetate + L-cysteine + H+ + Sulfite + Oxidized thioredoxin in the cytosol. cysteine synthase (Thiosulfate) (EC 2.5.1.47), encoded by DR045_RS06010.
- O-Acetyl-L-homoserine + L-cysteine -> Acetate + L-cystathionine + H+ in the cytosol. O-Acetyl-L-homoserine succinate-lyase (adding cysteine) (EC 2.5.1.48), encoded by DR045_RS12335.
- L-cystathionine + H2O -> L-homocysteine + Ammonium + Pyruvate in the cytosol. cystathionine b-lyase (EC 4.4.1.8), encoded by DR045_RS05565.
- 5-Methyltetrahydrofolate + L-homocysteine <-> H+ + L-methionine + 5,6,7,8-Tetrahydrofolate in the cytosol. 5-MethyltetrahydrofolateL-homocysteine S-methyltransferase (EC 2.1.1.13), encoded by DR045_RS09755.
- ATP + H2O + L-methionine -> S-Adenosyl-L-methionine + phosphate + Diphosphate in the cytosol. Methionine Adenosyltransferase (EC 2.5.1.6), encoded by DR045_RS08455.
- L-Methionine Sulfoxide + Reduced thioredoxin <-> H2O + L-methionine + Oxidized thioredoxin in the cytosol. L-methionine-S-oxide reductase, reversible (EC 1.8.4.13, 1.8.4.14), encoded by DR045_RS00660.
- L-cysteine + O-Succinyl-L-homoserine <-> L-cystathionine + H+ + Succinate in the cytosol. O-succinylhomoserine lyase reversible (EC 4.2.99.9), encoded by DR045_RS12335.
- S-Adenosyl-L-homocysteine + H2O <-> Adenine + S-Ribosyl-L-homocysteine in the cytosol. S-adenosylhomocysteine nucleosidase reversible (EC 3.2.2.9), encoded by DR045_RS07855 and DR045_RS07855.
- Acetyl-CoA + L-homoserine <-> O-Acetyl-L-homoserine + CoA in the cytosol. homoserine O-trans-acetylase (EC 2.3.1.31), encoded by DR045_RS01565.
- O-Acetyl-L-homoserine + Hydrogen sulfide -> Acetate + H+ + L-homocysteine in the cytosol. O-acetylhomoserine (thiol)-lyase (EC 2.5.1.49), encoded by DR045_RS01540.
- Phosphoadenosine phosphosulfate + Reduced thioredoxin -> 2 H+ + adenosine 3,5-bismonophosphate(4-) + Sulfite + Oxidized thioredoxin in the cytosol. RE3009C, encoded by DR045_RS07835 and DR045_RS07835.
- Acetyl-CoA + L-serine -> O-Acetyl-L-serine + CoA in the cytosol. Serine acetyltransferase (EC 2.3.1.30), encoded by DR045_RS06005.
- O-Acetyl-L-serine + Hydrogen sulfide -> Acetate + L-cysteine + H+ in the cytosol. cysteine synthase (EC 2.5.1.47), encoded by DR045_RS06010.
- Hydrogen sulfide + O-Succinyl-L-homoserine -> H+ + L-homocysteine + Succinate in the cytosol. O-succinylhomoserine lyase (H2S), irreversible (EC 4.2.99.9), encoded by DR045_RS01540.
- H2O + O-Succinyl-L-homoserine -> 2-Oxobutanoate + H+ + Ammonium + Succinate in the cytosol. O-succinylhomoserine lyase (elimination), encoded by DR045_RS12335.
- L-serine -> Ammonium + Pyruvate in the cytosol. L-Serine Ammonia-Lyase Ec:4.3.1.17, encoded by DR045_RS08715 and DR045_RS08715.

Genes: DR045_RS01135, DR045_RS07855, DR045_RS01540, DR045_RS06010, DR045_RS05565, DR045_RS01565, DR045_RS08455, DR045_RS12335, DR045_RS00660, DR045_RS09755, DR045_RS07835, DR045_RS06005, DR045_RS08715